# Cardiolipin Biosynthesis CL(i-15:0/i-16:0/i-16:0/19:0) (SMP0518226, PW545699)

Organism: Mus musculus
Category: Metabolite Pathway / Metabolic
Propagated by homology from PW465914

## Description
Cardiolipin (CL) is an important component of the inner mitochondrial membrane where it constitutes about 20% of the total lipid composition. It is essential for the optimal function of numerous enzymes that are involved in mitochondrial energy metabolism (Wikipedia). Cardiolipin biosynthesis occurs mainly in the mitochondria, but there also exists an alternative synthesis route for CDP-diacylglycerol that takes place in the endoplasmic reticulum. This second route may supplement this pathway. All membrane-localized enzymes are coloured dark green in the image. First, dihydroxyacetone phosphate (or glycerone phosphate) from glycolysis is used by the cytosolic enzyme glycerol-3-phosphate dehydrogenase [NAD(+)] to synthesize sn-glycerol 3-phosphate. Second, the mitochondrial outer membrane enzyme glycerol-3-phosphate acyltransferase esterifies an acyl-group to the sn-1 position of sn-glycerol 3-phosphate to form 1-acyl-sn-glycerol 3-phosphate (lysophosphatidic acid or LPA). Third, the enzyme 1-acyl-sn-glycerol-3-phosphate acyltransferase converts LPA into phosphatidic acid (PA or 1,2-diacyl-sn-glycerol 3-phosphate) by esterifying an acyl-group to the sn-2 position of the glycerol backbone. PA is then transferred to the inner mitochondrial membrane to continue cardiolipin synthesis. Fourth, magnesium-dependent phosphatidate cytidylyltransferase catalyzes the conversion of PA into CDP-diacylglycerol. Fifth, CDP-diacylglycerol--glycerol-3-phosphate 3-phosphatidyltransferase synthesizes phosphatidylglycerophosphate (PGP). Sixth, phosphatidylglycerophosphatase and protein-tyrosine phosphatase dephosphorylates PGP to form phosphatidylglycerol (PG). Last, cardiolipin synthase catalyzes the synthesis of cardiolipin by transferring a phosphatidyl group from a second CDP-diacylglycerol to PG. It requires a divalent metal cation cofactor.

## Proteins
Glycerol-3-phosphate dehydrogenase [NAD(+)], cytoplasmic (Gpd1, P13707); Glycerol-3-phosphate dehydrogenase [NAD(+)], cytoplasmic (Gpd1, Q5DTS5); 1-Acyl-sn-glycerol-3-phosphate acyltransferase epsilon (Agpat5, Q9D1E8); 1-acyl-sn-glycerol-3-phosphate acyltransferase epsilon (Agpat5, Q8CGN6); Phosphatidate cytidylyltransferase 2 (Cds2, Q99L43); Phosphatidate cytidylyltransferase 2 (Cds2, Q6NSU1); CDP-diacylglycerol--glycerol-3-phosphate 3-phosphatidyltransferase, mitochondrial (Pgs1, Q8BHF7); CDP-diacylglycerol--glycerol-3-phosphate 3-phosphatidyltransferase, mitochondrial (Pgs1, Q8R4R7); Phosphatidylglycerophosphatase and protein-tyrosine phosphatase 1 (Ptpmt1, Q66GT5); Phosphatidylglycerophosphatase and protein-tyrosine phosphatase 1 (Ptpmt1, Q9D622); Glycerol-3-phosphate acyltransferase; Cardiolipin synthase

## Genes in the diagram
Gpam, Crls1

## Metabolites
CDP-DG(i-15:0/i-16:0); Coenzyme A; Cytidine monophosphate; Cytidine triphosphate; Dihydroxyacetone phosphate; Glycerol 3-phosphate; Hydrogen Ion; Isohexadecanoyl-CoA; Isopentadecanoyl-CoA; LysoPA(i-15:0/0:0); NAD; NADH; PG(16:0/16:0); Phosphate; Pyrophosphate; Water

## Reactions among these elements
1. Dihydroxyacetone phosphate + NADH => Glycerol 3-phosphate + NAD; catalysed by Glycerol-3-phosphate dehydrogenase [NAD(+)], cytoplasmic (Gpd1)
2. Isopentadecanoyl-CoA + Glycerol 3-phosphate => Coenzyme A + LysoPA(i-15:0/0:0); catalysed by Glycerol-3-phosphate acyltransferase

## References
PMID 3027100, PMID 3755721, PMID 3015943, PMID 1721057, PMID 16682971, PMID 16141072